One subsystem of EMBL GEMs Proteus mirabilis HI4320, a genome-scale metabolic model of Proteus mirabilis HI4320: 8 reactions and 5 genes.
The model file names no subsystems; reactions are grouped by the subsystem or pathway that their identifiers have in BiGG, VMH, KEGG or MetaCyc, so a group may be only a fragment of its pathway.

1. D Lysine2 oxoglutarate aminotransferase
   2-Oxoglutarate + D-Lysine <-> D-Glutamate + 6-Amino-2-oxohexanoate  (cytosol)
   Genes: PMI_RS13520

2. D Lysinepyruvate aminotransferase
   Pyruvate + D-Lysine <-> D-Alanine + 6-Amino-2-oxohexanoate  (cytosol)
   Genes: PMI_RS13520

3. Lysine oxygenase, EC 1.13.12.2
   L-Lysine + O2 -> CO2 + H+ + H2O + 5-Aminopentanamide  (cytosol)

4. APENTAMAH, EC 3.5.1.30
   H2O + 5-Aminopentanamide -> 5-Aminopentanoate + Ammonia  (cytosol)
   Genes: PMI_RS15425

5. 5-aminopentanoate:2-oxoglutarate aminotransferase, EC 2.6.1.48
   2-Oxoglutarate + 5-Aminopentanoate <-> L-Glutamate + 5-Oxopentanoate  (cytosol)

6. Glutarate-semialdehyde:NAD+ oxidoreductase, EC 1.2.1.20
   H2O + NAD+ + 5-Oxopentanoate -> 2 H+ + NADH + Glutarate  (cytosol)
   Genes: cspE or PMI_RS16840

7. Glutaryl-CoA synthetase, EC 6.2.1.6
   ATP + CoA + Glutarate -> ADP + Phosphate + Glutaryl-CoA  (cytosol)
   Genes: sucD

8. Glutaryl-CoA dehydrogenase (citosol), EC 1.3.99.7
   FAD + H+ + Glutaryl-CoA -> Crotonoyl-CoA + CO2 + FADH2  (cytosol)

Subsystem: Lysine metabolism